One subsystem of SRR9220673.asm1 (Gibbons-Lab/2021_microbiome_course_data), a genome-scale metabolic model of an organism or community that the file does not name: 5 reactions and 3 genes.
The model file names no subsystems; reactions are grouped by the subsystem or pathway that their identifiers have in BiGG, VMH, KEGG or MetaCyc, so a group may be only a fragment of its pathway.

- 5-amino-1-(5-phospho-D-ribosyl)imidazole + 2 H+ -> 4-Amino-5-hydroxymethyl-2-methylpyrimidine + Glycolaldehyde + Phosphate in the cytosol. 4 amino 5 hydroxymethyl 2 methylpyrimidine synthetase, encoded by k141_350_4. MetaNetX MNXR95632.
- H2O + Thiamin monophosphate -> Phosphate + Thiamin in the cytosol. Thiamin phosphatase (EC 3.1.3.2), no gene assigned. MetaNetX MNXR138861.
- ATP + Thiamin -> AMP + H+ + Thiamine diphosphate in the cytosol. Thiamine diphosphokinase (EC 2.7.6.2), encoded by k141_143_29. MetaNetX MNXR138867.
- H2O + Thiamin -> 4-Amino-5-hydroxymethyl-2-methylpyrimidine + 4-Methyl-5-(2-hydroxyethyl)-thiazole + H+ in the cytosol. Thiaminase (EC 3.5.99.2), no gene assigned. MetaNetX MNXR138876.
- L-Cysteine + 1-deoxy-D-xylulose + Oxidized ferredoxin + L-Tyrosine -> 4-Hydroxy-benzyl alcohol + 4-Methyl-5-(2-hydroxyethyl)-thiazole + CO2 + Reduced ferredoxin + H2O + 2 H+ + Ammonium + Pyruvate in the cytosol. Thiazole synthesis from xylulose, encoded by k141_401_1. MetaNetX MNXR104863.

Subsystem: Thiamine metabolism